De Novo Triacylglycerol Biosynthesis TG(i-21:0/i-14:0/19:0) (SMP0041296, PW042200)

Organism: Homo sapiens
Category: Metabolic

Reactions
1. NADH + Dihydroxyacetone phosphate + Hydrogen Ion => NAD + Glycerol 3-phosphate; catalysed by Glycerol-3-phosphate dehydrogenase [NAD(+)], cytoplasmic (GPD1)
2. Isoheneicosanoyl-CoA + Glycerol 3-phosphate => Coenzyme A + LPA(i-21:0/0:0); catalysed by Glycerol-3-phosphate acyltransferase 1, mitochondrial (GPAM)
3. LPA(i-21:0/0:0) + Isotetradecanoyl-CoA => Coenzyme A + PA(i-21:0/i-14:0); catalysed by 1-acyl-sn-glycerol-3-phosphate acyltransferase alpha (AGPAT1)
4. Water + PA(i-21:0/i-14:0) => DG(i-21:0/i-14:0/0:0) + Phosphate; catalysed by Phosphatidate phosphatase LPIN1 (LPIN1)
5. Nonadecanoyl-CoA + DG(i-21:0/i-14:0/0:0) => Coenzyme A + TG(i-21:0/i-14:0/19:0); catalysed by Diacylglycerol O-acyltransferase 1 (DGAT1)

Linked pathways
Glycolysis via Dihydroxyacetone phosphate

Proteins
Glycerol-3-phosphate acyltransferase 1, mitochondrial (GPAM, Q9HCL2); Glycerol-3-phosphate dehydrogenase [NAD(+)], cytoplasmic (GPD1, P21695); 1-acyl-sn-glycerol-3-phosphate acyltransferase alpha (AGPAT1, Q99943); Diacylglycerol O-acyltransferase 1 (DGAT1, O75907); Phosphatidate phosphatase LPIN1 (LPIN1, Q14693)

Metabolites
Coenzyme A; DG(i-21:0/i-14:0/0:0); Dihydroxyacetone phosphate; Glycerol 3-phosphate; Hydrogen Ion; Isoheneicosanoyl-CoA; Isotetradecanoyl-CoA; LPA(i-21:0/0:0); NAD; NADH; Nonadecanoyl-CoA; PA(i-21:0/i-14:0); Phosphate; TG(i-21:0/i-14:0/19:0); Water

Summary
A triglyceride (TG, triacylglycerol, TAG, or triacylglyceride) is an ester derived from glycerol and three fatty acids. Triglycerides are the main constituents of body fat in humans and other animals, as well as vegetable fat. They are also present in the blood to enable the bidirectional transference of adipose fat and blood glucose from the liver, and are a major component of human skin oils. (Wikipedia) De novo biosynthesis of triglycerides is also known as the phosphatidic acid pathway, and it is mainly associated with the liver and adipose tissue. All membrane-localized enzymes are coloured dark green in the image. First, dihydroxyacetone phosphate (or glycerone phosphate) from glycolysis is used by the cytosolic enzyme glycerol-3-phosphate dehydrogenase [NAD(+)] to synthesize sn-glycerol 3-phosphate. Second, the mitochondrial outer membrane enzyme glycerol-3-phosphate acyltransferase esterifies an acyl-group to the sn-1 position of sn-glycerol 3-phosphate to form 1-acyl-sn-glycerol 3-phosphate (lysophosphatidic acid or LPA). The next three steps are localized to the endoplasmic reticulum membrane. The enzyme 1-acyl-sn-glycerol-3-phosphate acyltransferase converts LPA into phosphatidic acid (1,2-diacyl-sn-glycerol 3-phosphate) by esterifying an acyl-group to the sn-2 position of the glycerol backbone. Next, magnesium-dependent phosphatidate phosphatase catalyzes the conversion of phosphatidic acid into diacylglycerol. Last, the enzyme diacylglycerol O-acyltransferase synthesizes triacylglycerol from diacylglycerol and a fatty acyl-CoA.

References
PMID 18238778, PMID 21873652, PMID 16214399, PMID 8944226, PMID 24549054, PMID 7772607, PMID 14702039, PMID 17974005